One subsystem of 38289.55 (emmamglass/PATHGENN), a genome-scale metabolic model of Corynebacterium jeikeium: 12 reactions and 15 genes.
The model file names no subsystems; reactions are grouped by the subsystem or pathway that their identifiers have in BiGG, VMH, KEGG or MetaCyc, so a group may be only a fragment of its pathway.
Identifiers like coa:DR71_1339 are KEGG genes, often of other species, which seem to stand in for this genome's matching genes.

reaction | equation | compartment | EC | gene rule | PMID
Complex_II | Q + Succinate ⇌ Fumarate + QH2 | cytosol | 1.3.5.1 | coa:DR71_1339 or caba:SBC2_75270 or coa:DR71_1338 or coa:DR71_1340 or lpg:BB562_15910 or slp:Slip_0223 | -
Fumarate Hydratase | L-Malate ⇌ H2O + Fumarate | cytosol | 4.2.1.2 | coa:DR71_490 | -
Pyruvic Carboxylase | ATP + Pyruvate + H2CO3 → ADP + Phosphate + Oxaloacetate + H+ | cytosol | 6.4.1.1 | mvq:MYVA_2049 | -
Malate Dehydrogenase (Nad) | NAD + L-Malate ⇌ NADH + Oxaloacetate + H+ | cytosol | 1.1.1.299, 1.1.1.37 | coa:DR71_1712 | -
Citrate Synthase | H2O + Acetyl-CoA + Oxaloacetate → CoA + H+ + Citrate | cytosol | 2.3.3.1, 2.3.3.16, 2.3.3.3 | coa:DR71_647 | -
Aconitate Hydratase | Citrate ⇌ H2O + cis-Aconitate | cytosol | 4.2.1.3, 4.2.1.4 | coa:DR71_26 | -
Aconitate Hydratase, Cytoplasmic, Putative / Citrate Hydro-Lyase/Aconitase, Putative | cis-Aconitate + H2O ⇌ Isocitrate | cytosol | 4.2.1.3 | coa:DR71_26 | -
Isocitrate:Nadp+ Oxidoreductase | Isocitrate + NADP ⇌ NADPH + H+ + Oxalosuccinate | cytosol | 1.1.1.42 | coa:DR71_1530 or btr:BT_2082 | -
IDH (ambiguous) | Oxalosuccinate + H+ → CO2 + 2-Oxoglutarate | cytosol | 1.1.1.42, 4.1.1.- | coa:DR71_1530 or btr:BT_2082 | -
2-Oxoglutarate Dehydrogenase E1 Component, Putative / Oxoglutarate Decarboxylase, Putative / Alpha-Ketoglutaric Dehydrogenase, Putative | 2-Oxoglutarate + TPP + H+ → 3-Carboxy-1-hydroxypropyl-ThPP + CO2 | cytosol | 1.2.4.2 | cgl:NCgl1084 | -
2-oxoglutarate dehydrogenase E1 component, putative / oxoglutarate decarboxylase, putative / alpha-ketoglutaric dehydrogenase, putative | 3-Carboxy-1-hydroxypropyl-ThPP + Enzyme N6-(lipoyl)lysine ⇌ TPP + S-Succinyldihydrolipoamide-E | cytosol | 1.2.4.2 | cgl:NCgl1084 | -
2-oxoacid dehydrogenase family protein | Succinyl-CoA + Dihydrolipoamide-E ⇌ S-Succinyldihydrolipoamide-E + CoA | cytosol | 2.3.1.61 | clw:CLAC_08090 | -

Subsystem: Citrate cycle (TCA cycle)